A KEGG organism pathway
Organism: Trichoplusia ni (cabbage looper) (Eukaryotes > Animals > Insects > Lepidoptera)
Derived from the reference map by orthology, which does not show that the pathway is active here.

## Reaction sequence 1
1. Glycine => 5-Aminolevulinate. Succinyl-CoA + Glycine <=> 5-Aminolevulinate + CoA + CO2 (R00830, EC 2.3.1.37). Catalysed by 5-aminolevulinate synthase: Alas (113500512).
2. 5-Aminolevulinate => Porphobilinogen. 2 5-Aminolevulinate <=> Porphobilinogen + 2 H2O (R00036, EC 4.2.1.24). Catalysed by porphobilinogen synthase: 113494620.
3. Porphobilinogen => Hydroxymethylbilane. 4 Porphobilinogen + H2O <=> Hydroxymethylbilane + 4 Ammonia (R00084, EC 2.5.1.61). Catalysed by hydroxymethylbilane synthase: l(3)02640 (113505143).
4. Hydroxymethylbilane => Uroporphyrinogen III. Hydroxymethylbilane <=> Uroporphyrinogen III + H2O (R03165, EC 4.2.1.75). Catalysed by uroporphyrinogen-III synthase: Uros1 (113505329).
5. Uroporphyrinogen III => Coproporphyrinogen III. Uroporphyrinogen III <=> Coproporphyrinogen III + 4 CO2 (R03197, EC 4.1.1.37). Catalysed by uroporphyrinogen decarboxylase: Urod (113508348).
6. Coproporphyrinogen III => Protoporphyrinogen IX. Coproporphyrinogen III + Oxygen <=> Protoporphyrinogen IX + 2 CO2 + 2 H2O (R03220, EC 1.3.3.3). Catalysed by coproporphyrinogen III oxidase: 113499803, 113500284.
7. Protoporphyrinogen IX => Protoporphyrin. Protoporphyrinogen IX + 3 Oxygen <=> Protoporphyrin + 3 Hydrogen peroxide (R03222, EC 1.3.3.4). Catalysed by protoporphyrinogen/coproporphyrinogen III oxidase: Ppox (113501306), 113506433.
8. Protoporphyrin => Heme. Protoporphyrin + Fe2+ <=> Heme + 2 H+ (R00310, EC 4.98.1.1). Catalysed by protoporphyrin/coproporphyrin ferrochelatase: FeCH (113508950).

## Reaction sequence 2 (genes listed for only part of it)
1. 4-Hydroxybenzoate + all-trans-Polyprenyl diphosphate => 4-Hydroxy-3-polyprenylbenzoate. all-trans-Polyprenyl diphosphate + 4-Hydroxybenzoate <=> 4-Hydroxy-3-polyprenylbenzoate + Diphosphate (R05000, EC 2.5.1.39). Catalysed by 4-hydroxybenzoate polyprenyltransferase: Coq2 (113508884).
2. 4-Hydroxy-3-polyprenylbenzoate => 3,4-Dihydroxy-5-polyprenylbenzoate. 4-Hydroxy-3-polyprenylbenzoate + 2 Reduced [2Fe-2S] ferredoxin + Oxygen + 2 H+ <=> 3,4-Dihydroxy-5-polyprenylbenzoate + 2 Oxidized [2Fe-2S] ferredoxin + H2O (R08770, EC 1.14.15.45). Catalysed by 4-hydroxy-3-polyprenylbenzoate 5-hydroxylase / 2-methoxy-6-polyprenylphenol 4-hydroxylase: Coq6 (113499099).
3. 3,4-Dihydroxy-5-polyprenylbenzoate => 3-Methoxy-4-hydroxy-5-polyprenylbenzoate. 3,4-Dihydroxy-5-polyprenylbenzoate + S-Adenosyl-L-methionine <=> 3-Methoxy-4-hydroxy-5-polyprenylbenzoate + S-Adenosyl-L-homocysteine (R08771, EC 2.1.1.114). Catalysed by polyprenyldihydroxybenzoate methyltransferase / 3-demethylubiquinol 3-O-methyltransferase: Coq3 (113497927).
4. 3-Methoxy-4-hydroxy-5-polyprenylbenzoate => 2-Polyprenyl-6-methoxyphenol. 3-Methoxy-4-hydroxy-5-polyprenylbenzoate <=> 2-Polyprenyl-6-methoxyphenol + CO2 (R08772, EC 4.1.1.130). Catalysed by 4-hydroxy-3-methoxy-5-polyprenylbenzoate decarboxylase: Coq4 (113492579).
5. 2-Polyprenyl-6-methoxyphenol => 2-Methoxy-6-all-trans-polyprenyl-1,4-benzoquinol. 2-Polyprenyl-6-methoxyphenol + 2 Reduced [2Fe-2S] ferredoxin + Oxygen + 2 H+ <=> 2-Methoxy-6-all-trans-polyprenyl-1,4-benzoquinol + 2 Oxidized [2Fe-2S] ferredoxin + H2O (R13426, EC 1.14.15.46). Catalysed by 4-hydroxy-3-polyprenylbenzoate 5-hydroxylase / 2-methoxy-6-polyprenylphenol 4-hydroxylase: Coq6.
6. 2-Methoxy-6-all-trans-polyprenyl-1,4-benzoquinol => 5-Methoxy-2-methyl-3-(all-trans-polyprenyl)benzene-1,4-diol. S-Adenosyl-L-methionine + 2-Methoxy-6-all-trans-polyprenyl-1,4-benzoquinol <=> S-Adenosyl-L-homocysteine + 5-Methoxy-2-methyl-3-(all-trans-polyprenyl)benzene-1,4-diol (R09737, EC 2.1.1.201). Catalysed by 2-methoxy-6-polyprenyl-1,4-benzoquinol methylase: Coq5 (113495588), 113506121, 113507356.
7. 5-Methoxy-2-methyl-3-(all-trans-polyprenyl)benzene-1,4-diol => 2-Polyprenyl-3-methyl-6-methoxy-1,4-benzoquinone. Reaction R13456. No gene is listed for this step.
8. 2-Polyprenyl-3-methyl-6-methoxy-1,4-benzoquinone => 2-Polyprenyl-3-methyl-5-hydroxy-6-methoxy-1,4-benzoquinone. 2-Polyprenyl-3-methyl-6-methoxy-1,4-benzoquinone + NADH + Oxygen <=> 2-Polyprenyl-3-methyl-5-hydroxy-6-methoxy-1,4-benzoquinone + NAD+ + H2O (R13408, EC 1.14.13.253). Catalysed by 3-demethoxyubiquinone 3-hydroxylase (NADH): Coq7 (113502156).
9. 2-Polyprenyl-3-methyl-5-hydroxy-6-methoxy-1,4-benzoquinone => Ubiquinone. 2-Polyprenyl-3-methyl-5-hydroxy-6-methoxy-1,4-benzoquinone + S-Adenosyl-L-methionine <=> Ubiquinone + S-Adenosyl-L-homocysteine (R08781, EC 2.1.1.64). Catalysed by polyprenyldihydroxybenzoate methyltransferase / 3-demethylubiquinol 3-O-methyltransferase: Coq3.

## Reaction sequence 3
1. IMP => N6-(1,2-Dicarboxyethyl)-AMP. GTP + IMP + L-Aspartate <=> GDP + Orthophosphate + N6-(1,2-Dicarboxyethyl)-AMP (R01135, EC 6.3.4.4). Catalysed by adenylosuccinate synthase: Adss (113504856), 113507969.
2. N6-(1,2-Dicarboxyethyl)-AMP => AMP. N6-(1,2-Dicarboxyethyl)-AMP <=> Fumarate + AMP (R01083, EC 4.3.2.2). Catalysed by adenylosuccinate lyase: 113494722, Adsl (113494797).
3. AMP => ADP. ATP + AMP <=> 2 ADP (R00127, EC 2.7.4.3). Catalysed by adenylate kinase: 113494619, 113494966, Ak2 (113496813), 113501153, 113501154; adenylate kinase: Ak6 (113501798); adenylate/nucleoside-diphosphate kinase: 113494040, 113504456. Alternatively: Nucleoside triphosphate + AMP <=> NDP + ADP (R00333, EC 2.7.4.10). Catalysed by nucleoside-triphosphate--adenylate kinase: Ak3 (113492761).
4. ADP => ATP. ATP + NDP <=> ADP + Nucleoside triphosphate (R00331, EC 2.7.4.6). Catalysed by nucleoside-diphosphate kinase: awd (113492544), nmdyn-D7 (113501778), 113501779, 113503867; adenylate/nucleoside-diphosphate kinase: 113494040, 113504456.

## Reaction sequence 4
1. UMP <=> UDP. ATP + UMP <=> ADP + UDP (R00158, EC 2.7.4.14). Catalysed by UMP-CMP kinase: Dak1 (113505327).
2. UDP <=> UTP. ATP + UDP <=> ADP + UTP (R00156, EC 2.7.4.6). Catalysed by nucleoside-diphosphate kinase: awd, nmdyn-D7, 113501779, 113503867; adenylate/nucleoside-diphosphate kinase: 113494040, 113504456.
3. UTP => CTP. ATP + UTP + Ammonia <=> ADP + Orthophosphate + CTP (R00571, EC 6.3.4.2). Catalysed by CTP synthase: Ctps (113507725). Alternatively: ATP + UTP + L-Glutamine + H2O <=> ADP + Orthophosphate + CTP + L-Glutamate (R00573, EC 6.3.4.2). Catalysed by CTP synthase: Ctps.
4. CTP <=> CDP. ATP + CDP <=> ADP + CTP (R00570, EC 2.7.4.6). Catalysed by nucleoside-diphosphate kinase: awd, nmdyn-D7, 113501779, 113503867; adenylate/nucleoside-diphosphate kinase: 113494040, 113504456.

## Reaction sequence 5
1. Tetrahydrofolate => 5,10-Methylenetetrahydrofolate. 5,10-Methylenetetrahydrofolate + Glycine + H2O <=> Tetrahydrofolate + L-Serine (R00945, EC 2.1.2.1). Catalysed by glycine hydroxymethyltransferase: Shmt (113491873).
2. 5,10-Methylenetetrahydrofolate <=> 5,10-Methenyltetrahydrofolate. 5,10-Methylenetetrahydrofolate + NADP+ <=> 5,10-Methenyltetrahydrofolate + NADPH (R01220, EC 1.5.1.5). Catalysed by methylenetetrahydrofolate dehydrogenase (NADP+) / methenyltetrahydrofolate cyclohydrolase / formyltetrahydrofolate synthetase: pug (113498638). Alternatively: 5,10-Methylenetetrahydrofolate + NAD+ <=> 5,10-Methenyltetrahydrofolate + NADH (R01218, EC 1.5.1.15). Catalysed by methylenetetrahydrofolate dehydrogenase(NAD+) / 5,10-methenyltetrahydrofolate cyclohydrolase: Nmdmc (113503426).
3. 5,10-Methenyltetrahydrofolate <=> 10-Formyltetrahydrofolate. 5,10-Methenyltetrahydrofolate + H2O <=> 10-Formyltetrahydrofolate + H+ (R01655, EC 3.5.4.9). Catalysed by methylenetetrahydrofolate dehydrogenase (NADP+) / methenyltetrahydrofolate cyclohydrolase / formyltetrahydrofolate synthetase: pug; methylenetetrahydrofolate dehydrogenase(NAD+) / 5,10-methenyltetrahydrofolate cyclohydrolase: Nmdmc.
4. 10-Formyltetrahydrofolate => Tetrahydrofolate. Tetrahydrofolate + Formate + ATP <=> ADP + Orthophosphate + 10-Formyltetrahydrofolate (R00943, EC 6.3.4.3). Catalysed by methylenetetrahydrofolate dehydrogenase (NADP+) / methenyltetrahydrofolate cyclohydrolase / formyltetrahydrofolate synthetase: pug.

## Reaction sequence 6
1. Pantothenate => D-4'-Phosphopantothenate. ATP + Pantothenate <=> ADP + D-4'-Phosphopantothenate (R03018, EC 2.7.1.33). Catalysed by type II pantothenate kinase: 113492264, 113492265, 113492731.
2. D-4'-Phosphopantothenate => (R)-4'-Phosphopantothenoyl-L-cysteine. ATP + D-4'-Phosphopantothenate + L-Cysteine <=> AMP + Diphosphate + (R)-4'-Phosphopantothenoyl-L-cysteine (R04230, EC 6.3.2.51). Catalysed by phosphopantothenate---cysteine ligase (ATP): Ppcs (113493400).
3. (R)-4'-Phosphopantothenoyl-L-cysteine => Pantetheine 4'-phosphate. (R)-4'-Phosphopantothenoyl-L-cysteine <=> Pantetheine 4'-phosphate + CO2 (R03269, EC 4.1.1.36). Catalysed by phosphopantothenoylcysteine decarboxylase: 113501777, 113501912.
4. Pantetheine 4'-phosphate => Dephospho-CoA. ATP + Pantetheine 4'-phosphate <=> Diphosphate + Dephospho-CoA (R03035, EC 2.7.7.3). Catalysed by phosphopantetheine adenylyltransferase / dephospho-CoA kinase: Ppat-Dpck (113499988).
5. Dephospho-CoA => CoA. ATP + Dephospho-CoA <=> ADP + CoA (R00130, EC 2.7.1.24). Catalysed by phosphopantetheine adenylyltransferase / dephospho-CoA kinase: Ppat-Dpck.

## Reaction sequence 7
1. GTP => (8S)-3',8-Cyclo-7,8-dihydroguanosine 5'-triphosphate. GTP + S-Adenosyl-L-methionine + Reduced acceptor <=> (8S)-3',8-Cyclo-7,8-dihydroguanosine 5'-triphosphate + 5'-Deoxyadenosine + L-Methionine + Acceptor (R09394, EC 4.1.99.22). Catalysed by GTP 3',8-cyclase / cyclic pyranopterin monophosphate synthase: Mocs1 (113505852).
2. (8S)-3',8-Cyclo-7,8-dihydroguanosine 5'-triphosphate => Precursor Z. (8S)-3',8-Cyclo-7,8-dihydroguanosine 5'-triphosphate + H2O <=> Precursor Z + Diphosphate (R11372, EC 4.6.1.17). Catalysed by GTP 3',8-cyclase / cyclic pyranopterin monophosphate synthase: Mocs1.
3. Precursor Z => Molybdopterin. Precursor Z + 2 Thiocarboxy-[sulfur-carrier protein] <=> Molybdopterin + 2 Sulfur-carrier protein (R09395, EC 2.8.1.12). Catalysed by molybdopterin synthase catalytic subunit: Mocs2B (113504922).
4. Molybdopterin => Adenylated molybdopterin. ATP + Molybdopterin <=> Diphosphate + Adenylated molybdopterin (R09726, EC 2.7.7.75). Catalysed by gephyrin: cin (113502955).
5. Adenylated molybdopterin => Molybdoenzyme molybdenum cofactor. Adenylated molybdopterin + Molybdate <=> Molybdoenzyme molybdenum cofactor + AMP + H2O (R09735, EC 2.10.1.1). Catalysed by gephyrin: cin.

## Reaction sequence 8
1. Octanoyl-[acp] => [Glycine cleavage system H]-N6-octanoyl-L-lysine. Octanoyl-[acp] + Glycine cleavage system H <=> [Glycine cleavage system H]-N6-octanoyl-L-lysine + Acyl-carrier protein (R12428, EC 2.3.1.181). Catalysed by lipoyl(octanoyl) transferase 2: Lipt2 (113492596).
2. [Glycine cleavage system H]-N6-octanoyl-L-lysine => Dihydrolipoylprotein. [Glycine cleavage system H]-N6-octanoyl-L-lysine + [Fe-S] cluster scaffold protein carrying a [4Fe-4S]2+ cluster + 2 S-Adenosyl-L-methionine + 2 Reduced [2Fe-2S] ferredoxin + 8 H+ <=> Dihydrolipoylprotein + [Fe-S] cluster scaffold protein + 2 Hydrogen sulfide + 4 Fe2+ + 2 L-Methionine + 2 5'-Deoxyadenosine + 2 Oxidized [2Fe-2S] ferredoxin (R12424, EC 2.8.1.8). Catalysed by lipoyl synthase: Las (113507308), 113508573.
3. Dihydrolipoylprotein => Enzyme N6-(dihydrolipoyl)lysine. Dihydrolipoylprotein + Lipoyl-carrier protein E2 <=> Glycine cleavage system H + Enzyme N6-(dihydrolipoyl)lysine (R12432, EC 2.3.1.204). Catalysed by lipoyltransferase 1: Lipt1 (113502005).

## Reaction sequence 9
1. L-Glutamate => gamma-L-Glutamyl-L-cysteine. ATP + L-Glutamate + L-Cysteine <=> ADP + Orthophosphate + gamma-L-Glutamyl-L-cysteine (R00894, EC 6.3.2.2). Catalysed by glutamate---cysteine ligase catalytic subunit: Gclc (113492726); glutamate---cysteine ligase regulatory subunit: Gclm (113494198).
2. gamma-L-Glutamyl-L-cysteine => Glutathione. ATP + gamma-L-Glutamyl-L-cysteine + Glycine <=> ADP + Orthophosphate + Glutathione (R00497, EC 6.3.2.3). Catalysed by glutathione synthase: 113494305.

## Reaction sequence 10 (genes listed for only part of it)
1. D-Glucose 1-phosphate => UDP-glucose. UTP + D-Glucose 1-phosphate <=> Diphosphate + UDP-glucose (R00289, EC 2.7.7.9). Catalysed by UTP--glucose-1-phosphate uridylyltransferase: UGP (113501660).
2. UDP-glucose => UDP-glucuronate. UDP-glucose + H2O + 2 NAD+ <=> UDP-glucuronate + 2 NADH + 2 H+ (R00286, EC 1.1.1.22). Catalysed by UDPglucose 6-dehydrogenase: sgl (113507917).
3. UDP-glucuronate => beta-D-Glucuronoside. UDP-glucuronate + ROH <=> UDP + beta-D-Glucuronoside (R01383, EC 2.4.1.17). Catalysed by glucuronosyltransferase: 113492356, UGT44A1 (113495708), 113495709, 113495897, UGT42B1 (113496210), UGT43B1 (113496211), 113496216, UGT46A2 (113497278), 113497422, Ugt2 (113498639), 113498708, UGT47A1 (113498724), 113499226, 113499238, 113499239, 113499240, 113499261, 113499315, 113499364, 113499407, 113499424, 113499425, 113499428, 113499654, 113499656, 113499666, 113499667, 113499668, 113499669, 113499670, 113499671, 113499672, 113499673, 113499675, 113499676, 113499678, 113499679, 113499680, 113499681, 113499682, 113504250, 113504251, 113507283.
4. beta-D-Glucuronoside => D-Glucuronate. H2O + beta-D-Glucuronoside <=> D-Glucuronate + Alcohol (R01478, EC 3.2.1.31). Catalysed by beta-glucuronidase: 113498692.
5. D-Glucuronate => L-Gulonate. L-Gulonate + NADP+ <=> D-Glucuronate + NADPH + H+ (R01481, EC 1.1.1.2). Catalysed by alcohol dehydrogenase (NADP+): 113498726.
6. L-Gulonate => L-Gulono-1,4-lactone. L-Gulono-1,4-lactone + H2O <=> L-Gulonate (R02933, EC 3.1.1.17). Catalysed by gluconolactonase: 113499625, 113499627, 113500183, 113500269, 113500271, 113500272, 113500276, 113500280, 113500282.
7. L-Gulono-1,4-lactone => Ascorbate. Reaction R03184 then R00647 or R10053. No gene is listed for this step.

## Reaction sequence 11
1. L-Glutamine => Carbamoyl phosphate. 2 ATP + L-Glutamine + HCO3- + H2O <=> 2 ADP + Orthophosphate + L-Glutamate + Carbamoyl phosphate (R00575, EC 6.3.5.5). Catalysed by carbamoyl-phosphate synthase / aspartate carbamoyltransferase / dihydroorotase: rudimentary (113504558).
2. Carbamoyl phosphate => N-Carbamoyl-L-aspartate. Carbamoyl phosphate + L-Aspartate <=> Orthophosphate + N-Carbamoyl-L-aspartate (R01397, EC 2.1.3.2). Catalysed by carbamoyl-phosphate synthase / aspartate carbamoyltransferase / dihydroorotase: rudimentary.
3. N-Carbamoyl-L-aspartate => (S)-Dihydroorotate. (S)-Dihydroorotate + H2O <=> N-Carbamoyl-L-aspartate (R01993, EC 3.5.2.3). Catalysed by carbamoyl-phosphate synthase / aspartate carbamoyltransferase / dihydroorotase: rudimentary.
4. (S)-Dihydroorotate => Orotate. (S)-Dihydroorotate + Quinone <=> Orotate + Hydroquinone (R01868, EC 1.3.5.2). Catalysed by dihydroorotate dehydrogenase: Dhod (113497949).
5. Orotate + 5-Phospho-alpha-D-ribose 1-diphosphate => Orotidine 5'-phosphate. Orotidine 5'-phosphate + Diphosphate <=> Orotate + 5-Phospho-alpha-D-ribose 1-diphosphate (R01870, EC 2.4.2.10). Catalysed by uridine monophosphate synthetase: r-l (113492106).
6. Orotidine 5'-phosphate => UMP. Orotidine 5'-phosphate <=> UMP + CO2 (R00965, EC 4.1.1.23). Catalysed by uridine monophosphate synthetase: r-l.

## Reaction sequence 12 (genes listed for only part of it)
1. L-Glutamyl-tRNA(Glu) => (S)-4-Amino-5-oxopentanoate. Reaction R04109. No gene is listed for this step.
2. (S)-4-Amino-5-oxopentanoate => 5-Aminolevulinate. Reaction R02272. No gene is listed for this step.
3. 5-Aminolevulinate => Porphobilinogen. Reaction R00036 (113494620), as in step 2 of reaction sequence 1.
4. Porphobilinogen => Hydroxymethylbilane. Reaction R00084 (l(3)02640), as in step 3 of reaction sequence 1.
5. Hydroxymethylbilane => Uroporphyrinogen III. Reaction R03165 (Uros1), as in step 4 of reaction sequence 1.
6. Uroporphyrinogen III => Coproporphyrinogen III. Reaction R03197 (Urod), as in step 5 of reaction sequence 1.
7. Coproporphyrinogen III => Coproporphyrin III. Coproporphyrinogen III + 3 Oxygen <=> Coproporphyrin III + 3 Hydrogen peroxide (R04178, EC 1.3.3.15). Catalysed by protoporphyrinogen/coproporphyrinogen III oxidase: Ppox, 113506433.
8. Coproporphyrin III => Fe-coproporphyrin III. Fe-coproporphyrin III + 2 H+ <=> Coproporphyrin III + Fe2+ (R11329, EC 4.99.1.9). Catalysed by protoporphyrin/coproporphyrin ferrochelatase: FeCH.
9. Fe-coproporphyrin III => Heme. Reaction R11522. No gene is listed for this step.

## Reaction sequence 13 (genes listed for only part of it)
1. L-Tryptophan => L-Formylkynurenine. L-Tryptophan + Oxygen <=> L-Formylkynurenine (R00678, EC 1.13.11.11). Catalysed by tryptophan 2,3-dioxygenase: vermilion (113499804).
2. L-Formylkynurenine => L-Kynurenine. L-Formylkynurenine + H2O <=> Formate + L-Kynurenine (R01959, EC 3.5.1.9). Catalysed by arylformamidase: 113492551.
3. L-Kynurenine => 3-Hydroxy-L-kynurenine. L-Kynurenine + Oxygen + NADPH + H+ <=> 3-Hydroxy-L-kynurenine + NADP+ + H2O (R01960, EC 1.14.13.9). Catalysed by kynurenine 3-monooxygenase: cn (113504406).
4. 3-Hydroxy-L-kynurenine => 3-Hydroxyanthranilate. 3-Hydroxy-L-kynurenine + H2O <=> 3-Hydroxyanthranilate + L-Alanine (R02668, EC 3.7.1.3). Catalysed by kynureninase: Kynu (113493770).
5. 3-Hydroxyanthranilate => 2-Amino-3-carboxymuconate semialdehyde. Reaction R02665. No gene is listed for this step.
6. 2-Amino-3-carboxymuconate semialdehyde => Quinolinate. Quinolinate + H2O <=> 2-Amino-3-carboxymuconate semialdehyde (R04293). Non-enzymatic.
7. Quinolinate => Nicotinate D-ribonucleotide. Reaction R03348. No gene is listed for this step.
8. Nicotinate D-ribonucleotide => Deamino-NAD+. ATP + Nicotinate D-ribonucleotide <=> Diphosphate + Deamino-NAD+ (R03005, EC 2.7.7.1, 2.7.7.18). Catalysed by nicotinamide mononucleotide adenylyltransferase: Nmnat (113495149).
9. Deamino-NAD+ => NAD+. ATP + Deamino-NAD+ + L-Glutamine + H2O <=> AMP + Diphosphate + NAD+ + L-Glutamate (R00257, EC 6.3.5.1). Catalysed by NAD+ synthase (glutamine-hydrolysing): Nadsyn (113508446).

## Reaction sequence 14
1. Octanoyl-[acp] => [Lipoyl-carrier protein E2]-N6-octanoyl-L-lysine. Octanoyl-[acp] + Lipoyl-carrier protein E2 <=> [Lipoyl-carrier protein E2]-N6-octanoyl-L-lysine + Acyl-carrier protein (R12427, EC 2.3.1.181). Catalysed by lipoyltransferase 1: Lipt1.
2. [Lipoyl-carrier protein E2]-N6-octanoyl-L-lysine => Enzyme N6-(dihydrolipoyl)lysine. [Lipoyl-carrier protein E2]-N6-octanoyl-L-lysine + [Fe-S] cluster scaffold protein carrying a [4Fe-4S]2+ cluster + 2 S-Adenosyl-L-methionine + 2 Reduced [2Fe-2S] ferredoxin + 8 H+ <=> Enzyme N6-(dihydrolipoyl)lysine + [Fe-S] cluster scaffold protein + 2 Hydrogen sulfide + 4 Fe2+ + 2 L-Methionine + 2 5'-Deoxyadenosine + 2 Oxidized [2Fe-2S] ferredoxin (R12423, EC 2.8.1.8). Catalysed by lipoyl synthase: Las, 113508573.
3. From the substrate of step 1: Octanoyl-[acp] => [Glycine cleavage system H]-N6-octanoyl-L-lysine. Reaction R12428 (Lipt2), as in step 1 of reaction sequence 8.
4. [Glycine cleavage system H]-N6-octanoyl-L-lysine => Dihydrolipoylprotein. Reaction R12424 (Las, 113508573), as in step 2 of reaction sequence 8.

## Further reactions
* L-Glutamate => L-Glutamyl-tRNA(Glu). tRNA(Glu) + L-Glutamate + ATP <=> L-Glutamyl-tRNA(Glu) + Diphosphate + AMP (R05578, EC 6.1.1.17). Catalysed by glutamyl-tRNA synthetase: GluRS-m (113492965); bifunctional glutamyl/prolyl-tRNA synthetase: GluProRS (113498448).
* Malonyl-[acp] methyl ester => 3-Ketoglutaryl-[acp] methyl ester. Malonyl-[acp] methyl ester + Malonyl-[acyl-carrier protein] <=> 3-Ketoglutaryl-[acp] methyl ester + CO2 + Acyl-carrier protein (R10115, EC 2.3.1.179). Catalysed by 3-oxoacyl-[acyl-carrier-protein] synthase II: 113491726.
* Glutaryl-[acp] methyl ester => 3-Ketopimeloyl-[acp] methyl ester. Glutaryl-[acp] methyl ester + Malonyl-[acyl-carrier protein] <=> 3-Ketopimeloyl-[acp] methyl ester + CO2 + Acyl-carrier protein (R10119, EC 2.3.1.179). Catalysed by 3-oxoacyl-[acyl-carrier-protein] synthase II: 113491726.
* Riboflavin => FMN. ATP + Riboflavin <=> ADP + FMN (R00549, EC 2.7.1.26). Catalysed by riboflavin kinase: Rfk (113499353).
* FMN => FAD. ATP + FMN <=> Diphosphate + FAD (R00161, EC 2.7.7.2). Catalysed by FAD synthetase: 113495247.
* 5-Methoxy-2-methyl-3-(all-trans-polyprenyl)benzene-1,4-diol => 3-Demethylubiquinol. 5-Methoxy-2-methyl-3-(all-trans-polyprenyl)benzene-1,4-diol + Reduced acceptor + Oxygen <=> 3-Demethylubiquinol + Acceptor + H2O (R12067, EC 1.14.99.60). Catalysed by 3-demethoxyubiquinol 3-hydroxylase: Coq7.
* D-Fructose 6-phosphate => D-Mannose 6-phosphate. D-Mannose 6-phosphate <=> D-Fructose 6-phosphate (R00772, EC 5.3.1.8). Catalysed by mannose-6-phosphate isomerase: Mpi (113505855).
* D-Mannose 6-phosphate <=> D-Mannose 1-phosphate (R01818, EC 5.4.2.8). Catalysed by phosphomannomutase: Pmm2 (113508098).
* D-Mannose 1-phosphate => GDP-mannose. GTP + D-Mannose 1-phosphate <=> Diphosphate + GDP-mannose (R00885, EC 2.7.7.13). Catalysed by mannose-1-phosphate guanylyltransferase: Gmppa (113494165).
* Dihydropteroate => Dihydrofolate. ATP + Dihydropteroate + L-Glutamate <=> ADP + Orthophosphate + Dihydrofolate (R02237, EC 6.3.2.17). Catalysed by folylpolyglutamate synthase: 113494623.
* Dihydrofolate <=> Tetrahydrofolate. Tetrahydrofolate + NAD+ <=> Dihydrofolate + NADH + H+ (R00936, EC 1.5.1.3). Catalysed by dihydrofolate reductase: Dhfr (113504124), 113504172.
* Dihydrofolate <=> Tetrahydrofolate. Tetrahydrofolate + NADP+ <=> Dihydrofolate + NADPH + H+ (R00939, EC 1.5.1.3). Catalysed by dihydrofolate reductase: Dhfr, 113504172.
* 2-Oxo-3-hydroxy-4-phosphobutanoate <=> O-Phospho-4-hydroxy-L-threonine. O-Phospho-4-hydroxy-L-threonine + 2-Oxoglutarate <=> 2-Oxo-3-hydroxy-4-phosphobutanoate + L-Glutamate (R05085, EC 2.6.1.52). Catalysed by phosphoserine aminotransferase: Psat1 (113500574).
* Pyridoxine phosphate => Pyridoxal phosphate. Pyridoxine phosphate + Oxygen <=> Hydrogen peroxide + Pyridoxal phosphate (R00278, EC 1.4.3.5). Catalysed by pyridoxamine 5'-phosphate oxidase: Pnpo (113498462).
* Thiamin monophosphate => Thiamine. Thiamin monophosphate + H2O <=> Thiamine + Orthophosphate (R02135, EC 3.1.3.1). Catalysed by alkaline phosphatase: 113498014, 113501711, 113501927, 113503650, 113506300, 113506301.
* Thiamine => Thiamin diphosphate. ATP + Thiamine <=> AMP + Thiamin diphosphate (R00619, EC 2.7.6.2). Catalysed by thiamine pyrophosphokinase: 113500607.
* L-Valine <=> 3-Methyl-2-oxobutanoic acid. L-Valine + 2-Oxoglutarate <=> 3-Methyl-2-oxobutanoic acid + L-Glutamate (R01214, EC 2.6.1.42). Catalysed by branched-chain amino acid aminotransferase: Bcat (113508289).
* 3-Aminopropanal => beta-Alanine. 3-Aminopropanal + NAD+ + H2O <=> beta-Alanine + NADH + H+ (R00904, EC 1.2.1.3). Catalysed by aldehyde dehydrogenase (NAD+): 113497199, 113497201, 113500921, 113500922, 113500923, Aldh-III (113503383), Aldh (113503573).
* 7,8-Dihydroneopterin 3'-triphosphate => 7,8-Dihydroneopterin. 7,8-Dihydroneopterin 3'-triphosphate + 3 H2O <=> 7,8-Dihydroneopterin + 3 Orthophosphate (R04620, EC 3.1.3.1). Catalysed by alkaline phosphatase: 113498014, 113501711, 113501927, 113503650, 113506300, 113506301.
* Phylloquinol => Vitamin K1 epoxide. Gla protein + Vitamin K1 epoxide + H2O <=> Gla protein precursor + Phylloquinol + CO2 + Oxygen (R05144, EC 4.1.1.90). Catalysed by vitamin K-dependent gamma-carboxylase: 113502696.
* Vitamin K1 epoxide => Phylloquinone. Phylloquinone + Oxidized dithiothreitol + H2O <=> Vitamin K1 epoxide + Dithiothreitol (R03511, EC 1.17.4.4). Catalysed by vitamin-K-epoxide reductase (warfarin-sensitive): Vkor (113498914).
* Heme => Heme O. Heme + H2O + trans,trans-Farnesyl diphosphate <=> Heme O + Diphosphate (R07411, EC 2.5.1.141). Catalysed by heme o synthase: Cox10 (113504544).
* Heme O => Heme A. Heme O + H2O + 2 Acceptor <=> Heme A + 2 Reduced acceptor (R07412, EC 1.17.99.9). Catalysed by heme a synthase: 113505791.
* GTP => 7,8-Dihydroneopterin 3'-triphosphate. GTP + H2O <=> 7,8-Dihydroneopterin 3'-triphosphate + Formate (R00424, EC 3.5.4.16). Catalysed by GTP cyclohydrolase IA: Pu (113505607).
* 7,8-Dihydroneopterin 3'-triphosphate => 6-Pyruvoyltetrahydropterin. 7,8-Dihydroneopterin 3'-triphosphate <=> 6-Pyruvoyltetrahydropterin + Triphosphate (R04286, EC 4.2.3.12). Catalysed by 6-pyruvoyltetrahydropterin/6-carboxytetrahydropterin synthase: 113499268, purple (113501683).
* 6-Pyruvoyltetrahydropterin => Tetrahydrobiopterin. Tetrahydrobiopterin + 2 NADP+ <=> 6-Pyruvoyltetrahydropterin + 2 NADPH + 2 H+ (R08208, EC 1.1.1.153). Catalysed by sepiapterin reductase: Sptr (113497302).
* Menaquinol => 2,3-Epoxymenaquinone. 2,3-Epoxymenaquinone + Gla protein + H2O <=> Menaquinol + Gla protein precursor + CO2 + Oxygen (R09991, EC 4.1.1.90). Catalysed by vitamin K-dependent gamma-carboxylase: 113502696.
* 2,3-Epoxymenaquinone => Menaquinone. 2,3-Epoxymenaquinone + Dithiothreitol <=> Menaquinone + Oxidized dithiothreitol + H2O (R09992, EC 1.17.4.4). Catalysed by vitamin-K-epoxide reductase (warfarin-sensitive): Vkor.
* NAD+ => NADP+. ATP + NAD+ <=> ADP + NADP+ (R00104, EC 2.7.1.23). Catalysed by NAD+ kinase: Nadk2 (113504343), 113508905.
* Dihydrofolate <=> Folate. Dihydrofolate + NAD+ <=> Folate + NADH + H+ (R02235, EC 1.5.1.3). Catalysed by dihydrofolate reductase: Dhfr, 113504172.
* Folate => Tetrahydrofolate. Tetrahydrofolate + 2 NAD+ <=> Folate + 2 NADH + 2 H+ (R00937, EC 1.5.1.3). Catalysed by dihydrofolate reductase: Dhfr, 113504172.
* Tetrahydrofolate <=> THF-L-glutamate. ATP + Tetrahydrofolate + L-Glutamate <=> ADP + Orthophosphate + THF-L-glutamate (R00942, EC 6.3.2.17). Catalysed by folylpolyglutamate synthase: 113494623.
* Folate => Tetrahydrofolate. Tetrahydrofolate + 2 NADP+ <=> Folate + 2 NADPH + 2 H+ (R00940, EC 1.5.1.3). Catalysed by dihydrofolate reductase: Dhfr, 113504172.
* Dihydrofolate <=> Folate. Dihydrofolate + NADP+ <=> Folate + NADPH + H+ (R02236, EC 1.5.1.3). Catalysed by dihydrofolate reductase: Dhfr, 113504172.
* Enzyme N6-(dihydrolipoyl)lysine <=> Enzyme N6-(lipoyl)lysine. Enzyme N6-(dihydrolipoyl)lysine + NAD+ <=> Enzyme N6-(lipoyl)lysine + NADH + H+ (R07618, EC 1.8.1.4). Catalysed by dihydrolipoyl dehydrogenase: DLDH (113502406).
* Pyridoxal <=> Pyridoxal phosphate. Pyridoxal phosphate + H2O <=> Pyridoxal + Orthophosphate (R00173, EC 3.1.3.74). Catalysed by pyridoxal phosphate phosphatase PHOSPHO2: 113505595.
* Pyridoxal <=> Pyridoxal phosphate. ATP + Pyridoxal <=> ADP + Pyridoxal phosphate (R00174, EC 2.7.1.35). Catalysed by pyridoxine kinase: Pdxk (113499034).
* L-Methionine => S-Adenosyl-L-methionine. Orthophosphate + Diphosphate + S-Adenosyl-L-methionine <=> ATP + L-Methionine + H2O (R00177, EC 2.5.1.6). Catalysed by S-adenosylmethionine synthetase: Sam-S (113500928).
* Nicotinate => Nicotinate D-ribonucleotide. Nicotinate D-ribonucleotide + Diphosphate + ADP + Orthophosphate <=> Nicotinate + 5-Phospho-alpha-D-ribose 1-diphosphate + ATP + H2O + H+ (R01724, EC 6.3.4.21). Catalysed by nicotinate phosphoribosyltransferase: Naprt (113502186), 113506454.
* Pyridoxine <=> Pyridoxine phosphate. ATP + Pyridoxine <=> ADP + Pyridoxine phosphate (R01909, EC 2.7.1.35). Catalysed by pyridoxine kinase: Pdxk.
* Pyridoxine <=> Pyridoxine phosphate. Pyridoxine + Orthophosphate <=> Pyridoxine phosphate + H2O (R01911, EC 3.1.3.74). Catalysed by pyridoxal phosphate phosphatase PHOSPHO2: 113505595.
* Retinol <=> Retinal. Retinol + NAD+ <=> Retinal + NADH + H+ (R02124, EC 1.1.1.105). Catalysed by all-trans-retinol dehydrogenase (NAD+): 113501760, 113501859, 113506809, 113506824, 113507735, 113507744.
* 3-(4-Hydroxyphenyl)pyruvate => Homogentisate. 3-(4-Hydroxyphenyl)pyruvate + Oxygen <=> Homogentisate + CO2 (R02521, EC 1.13.11.27). Catalysed by 4-hydroxyphenylpyruvate dioxygenase: 113498540, 113498902.
* L-Cysteine => [Enzyme]-S-sulfanylcysteine. [Enzyme]-cysteine + L-Cysteine <=> [Enzyme]-S-sulfanylcysteine + L-Alanine (R07460, EC 2.8.1.7). Catalysed by cysteine desulfurase: Nfs1 (113493504).
* Retinol <=> Retinal. Retinol + NADP+ <=> Retinal + NADPH + H+ (R08379, EC 1.1.1.300). Catalysed by retinol dehydrogenase 12: 113492848, 113492849, 113492850, 113494533, 113495423, 113499556, 113503525; retinol dehydrogenase 13: 113504806, 113504812.
* 7,8-Dihydrobiopterin => Tetrahydrobiopterin. Tetrahydrobiopterin + NADP+ <=> 7,8-Dihydrobiopterin + NADPH + H+ (R11765, EC 1.5.1.3). Catalysed by dihydrofolate reductase: Dhfr, 113504172.
* THF-polyglutamate <=> THF-polyglutamate. ATP + THF-polyglutamate(n) + L-Glutamate <=> ADP + Orthophosphate + THF-polyglutamate(n+1) (R04241, EC 6.3.2.17). Catalysed by folylpolyglutamate synthase: 113494623.
* THF-polyglutamate => Tetrahydrofolate. THF-polyglutamate + (n-1) H2O <=> Tetrahydrofolate + (n-1) L-Glutamate (R04242, EC 3.4.19.9). Catalysed by gamma-glutamyl hydrolase: 113496419.

Name of this pathway: Biosynthesis of cofactors - Trichoplusia ni (cabbage looper)
KEGG pathway tnl01240
Class: Pathway map

## Modules complete in this genome
* Ubiquinone biosynthesis, eukaryotes, 4-hydroxybenzoate + polyprenyl-PP => ubiquinone (M00128)
* Adenine ribonucleotide biosynthesis, IMP => ADP,ATP (M00049)
* Pyrimidine ribonucleotide biosynthesis, UMP => UDP/UTP,CDP/CTP (M00052)
* C1-unit interconversion, eukaryotes (M00141)
* Glutathione biosynthesis, glutamate => glutathione (M00118)
* Coenzyme A biosynthesis, pantothenate => CoA (M00120)
* Heme biosynthesis, animals and fungi, glycine => heme (M00868)
* Tetrahydrobiopterin biosynthesis, GTP => BH4 (M00842)
* Lipoic acid biosynthesis, eukaryotes, octanoyl-ACP => dihydrolipoyl-H (M00882)
* Lipoic acid biosynthesis, animals and bacteria, octanoyl-ACP => dihydrolipoyl-H => dihydrolipoyl-E2 (M00883)
* Molybdenum cofactor biosynthesis, GTP => molybdenum cofactor (M00880)
